Fructose and Mantose in an organism or community that the file does not name
Subsystem of flattened_model_test (manuelgloeckler/ncmw), a genome-scale metabolic model of an organism or community that the file does not name. It holds 7 reactions and 13 genes.

- ATP_C10H16N5O13P3 + D-Fructose_C6H12O6 -> ADP_C10H15N5O10P2 + H+ + D-Fructose 6-phosphate_C6H13O9P in the cytosol. hexokinase (D-fructose:ATP), encoded by FAEPRAA2165_02768.
- Phosphoenolpyruvate_C3H5O6P [cytosol] + D-Mannose_C6H12O6 [extraorganism] -> Pyruvate_C3H4O3 [cytosol] + D-Mannose 6-phosphate_C6H13O9P [cytosol]. D-mannose transport via PEP:Pyr PTS (periplasm), encoded by FAEPRAA2165_01771 and FAEPRAA2165_03521 and FAEPRAA2165_01769 and FAEPRAA2165_03527 and FAEPRAA2165_01768 and FAEPRAA2165_03526 and FAEPRAA2165_01767 and FAEPRAA2165_03525.
- Phosphoenolpyruvate_C3H5O6P [cytosol] + D-Fructose_C6H12O6 [extraorganism] -> Pyruvate_C3H4O3 [cytosol] + D-Fructose 6-phosphate_C6H13O9P [cytosol]. Fructose transport via PEP:Pyr PTS (f6p generating) (periplasm), encoded by FAEPRAA2165_01771 and FAEPRAA2165_03521 and FAEPRAA2165_01769 and FAEPRAA2165_03527 and FAEPRAA2165_01768 and FAEPRAA2165_03526 and FAEPRAA2165_01767 and FAEPRAA2165_03525.
- Phosphoenolpyruvate_C3H5O6P [cytosol] + D-Fructose_C6H12O6 [extraorganism] -> Pyruvate_C3H4O3 [cytosol] + D-Fructose 1-phosphate_C6H13O9P [cytosol]. D-fructose transport via PEP:Pyr PTS (periplasm), encoded by FAEPRAA2165_00736.
- ATP_C10H16N5O13P3 + D-Fructose 1-phosphate_C6H13O9P -> ADP_C10H15N5O10P2 + H+ + D-Fructose 1,6-bisphosphate_C6H14O12P2 in the cytosol. fructose-1-phosphate kinase, encoded by FAEPRAA2165_00735.
- D-Glucose_C6H12O6 <-> D-Fructose_C6H12O6 in the cytosol. xylose isomerase, encoded by BIFADO_00684.
- ATP_C10H16N5O13P3 + D-Fructose_C6H12O6 -> ADP_C10H15N5O10P2 + H+ + D-Fructose 6-phosphate_C6H13O9P in the cytosol. hexokinase (D-fructose:ATP), encoded by BIFADO_02195.

Genes: FAEPRAA2165_02768, FAEPRAA2165_01771, FAEPRAA2165_03521, FAEPRAA2165_01769, FAEPRAA2165_03527, FAEPRAA2165_01768, FAEPRAA2165_03526, FAEPRAA2165_01767, FAEPRAA2165_03525, FAEPRAA2165_00735, FAEPRAA2165_00736, BIFADO_02195, BIFADO_00684